One subsystem of AGORA2 Escherichia coli KTE28, a genome-scale metabolic model of Escherichia coli KTE28, version 2.01: 8 reactions and 18 genes.

reaction | equation | compartment | EC | gene rule | PMID
N-acetylglutamate synthase | Acetyl-CoA + L-glutamate → N-acetyl-L-glutamate(2-) + Coenzyme A + proton | cytosol | 2.3.1.1 | 1169347.3.3188_1.peg | -
Acetylornithine deacetylase, reversible | N(2)-acetyl-L-ornithine + Water ⇌ Acetate + Ornithine | cytosol | 3.5.1.14, 3.5.1.16 | 1169347.3.2013_10.peg or 1169347.3.2988_14.peg or 1169347.3.3753_8.peg | -
Glycine Amidinotransferase, Cytosolic | L-arginine + Glycine ⇌ guanidinoacetic acid + Ornithine | cytosol | 2.1.4.1 | WEO_RS19180 or WEO_RS22925 or WEO_RS09890 or WEO_RS02440 | -
ornithine carbamoyltransferase | Carbamoyl phosphate + Ornithine ⇌ L-citrulline + proton + hydrogenphosphate | cytosol | 2.1.3.3 | 1169347.3.4742_21.peg or 1169347.3.4747_21.peg | -
Ornithine Decarboxylase | proton + Ornithine → Carbon dioxide + Putrescine | cytosol | 4.1.1.17 | (WEO_RS07590 or WEO_RS19770 or WP_001527652.1 or WP_001362902.1) or (WP_001120720.1 or WEO_RS08125) | -
Spermidine Synthase | S-Adenosylmethioninamine + Putrescine → 5-Methylthioadenosine + proton + Spermidine | cytosol | 2.5.1.16 | WEO_RS22345 | -
N-acetyl-g-glutamyl-phosphate reductase | 2-acetamido-5-oxopentanoate + Nicotinamide adenine dinucleotide phosphate + hydrogenphosphate ⇌ N-acetyl-L-gamma-glutamyl phosphate(3-) + proton + Nicotinamide adenine dinucleotide phosphate - reduced | cytosol | 1.2.1.38 | 1169347.3.4402_5.peg | -
L-Glutamate 5-Semialdehyde Dehydratase (Spontaneous) | L-Glutamate 5-semialdehyde → 1-Pyrroline-5-carboxylate + Water + proton | cytosol | - | - | -

Subsystem: Urea cycle